Pathway: Biosynthesis of secondary metabolites - Sporosarcina trichiuri (part 2 of 2)
KEGG pathway strb01110
Organism: Sporosarcina trichiuri (Prokaryotes > Bacteria > Bacilli > Sporosarcina)
Genes are placed on KEGG's reference pathway by orthology. The organism may not use every step.
Only part of this genome's gene assignments is listed here.

## Further reactions
  2-Succinylbenzoyl-CoA <=> 1,4-Dihydroxy-2-naphthoyl-CoA. 2-Succinylbenzoyl-CoA <=> 1,4-Dihydroxy-2-naphthoyl-CoA + H2O (R07263, EC 4.1.3.36). Catalysed by naphthoate synthase: menB (QWT68_02230).
  Hydrogen peroxide <=> Oxygen. 2 Hydrogen peroxide <=> Oxygen + 2 H2O (R00009, EC 1.11.1.6). Catalysed by catalase: QWT68_02325, QWT68_03220, QWT68_15225.
  Glycine <=> L-Serine. 5,10-Methylenetetrahydrofolate + Glycine + H2O <=> Tetrahydrofolate + L-Serine (R00945, EC 2.1.2.1). Catalysed by glycine hydroxymethyltransferase: glyA (QWT68_10505).
  Glycine <=> Ammonia. Glycine + Tetrahydrofolate + NAD+ <=> 5,10-Methylenetetrahydrofolate + Ammonia + CO2 + NADH + H+ (R01221, EC 1.4.1.27). Catalysed by glycine cleavage system P protein (glycine dehydrogenase) subunit 1: gcvPA (QWT68_05570); dihydrolipoyl dehydrogenase: lpdA (QWT68_05390), lpdA (QWT68_07725); glycine cleavage system T protein (aminomethyltransferase): gcvT (QWT68_05575); glycine cleavage system H protein: gcvH (QWT68_01800).
  2,5-Diamino-6-(5-phospho-D-ribosylamino)pyrimidin-4(3H)-one <=> 5-Amino-6-(5'-phosphoribosylamino)uracil. 2,5-Diamino-6-(5-phospho-D-ribosylamino)pyrimidin-4(3H)-one + H2O <=> 5-Amino-6-(5'-phosphoribosylamino)uracil + Ammonia (R03459, EC 3.5.4.26). Catalysed by diaminohydroxyphosphoribosylaminopyrimidine deaminase / 5-amino-6-(5-phosphoribosylamino)uracil reductase: ribD (QWT68_12460).
  5-Amino-6-(5'-phosphoribosylamino)uracil <=> 5-Amino-6-(5'-phospho-D-ribitylamino)uracil. 5-Amino-6-(5'-phospho-D-ribitylamino)uracil + NADP+ <=> 5-Amino-6-(5'-phosphoribosylamino)uracil + NADPH + H+ (R03458, EC 1.1.1.193). Catalysed by diaminohydroxyphosphoribosylaminopyrimidine deaminase / 5-amino-6-(5-phosphoribosylamino)uracil reductase: ribD.
  5-Amino-6-(1-D-ribitylamino)uracil + L-3,4-Dihydroxybutan-2-one 4-phosphate <=> 6,7-Dimethyl-8-(D-ribityl)lumazine. 5-Amino-6-(1-D-ribitylamino)uracil + L-3,4-Dihydroxybutan-2-one 4-phosphate <=> 6,7-Dimethyl-8-(D-ribityl)lumazine + 2 H2O + Orthophosphate (R04457, EC 2.5.1.78). Catalysed by 6,7-dimethyl-8-ribityllumazine synthase: ribE (QWT68_12445).
  6,7-Dimethyl-8-(D-ribityl)lumazine <=> Riboflavin. 2 6,7-Dimethyl-8-(D-ribityl)lumazine <=> Riboflavin + 5-Amino-6-(1-D-ribitylamino)uracil (R00066, EC 2.5.1.9). Catalysed by riboflavin synthase: ribE (QWT68_12455).
  Indoleglycerol phosphate <=> Indole. Indoleglycerol phosphate <=> Indole + D-Glyceraldehyde 3-phosphate (R02340, EC 4.2.1.20). Catalysed by tryptophan synthase alpha chain: trpA (QWT68_12940); tryptophan synthase beta chain: trpB (QWT68_12935).
  L-Methionine <=> S-Adenosyl-L-methionine. Orthophosphate + Diphosphate + S-Adenosyl-L-methionine <=> ATP + L-Methionine + H2O (R00177, EC 2.5.1.6). Catalysed by S-adenosylmethionine synthetase: metK (QWT68_02285), metK (QWT68_15115).
  1-(2-Carboxyphenylamino)-1-deoxy-D-ribulose 5-phosphate <=> Indoleglycerol phosphate. 1-(2-Carboxyphenylamino)-1-deoxy-D-ribulose 5-phosphate <=> Indoleglycerol phosphate + CO2 + H2O (R03508, EC 4.1.1.48). Catalysed by indole-3-glycerol phosphate synthase: trpC (QWT68_12925).
  Indoleglycerol phosphate <=> L-Tryptophan. L-Serine + Indoleglycerol phosphate <=> L-Tryptophan + D-Glyceraldehyde 3-phosphate + H2O (R02722, EC 4.2.1.20). Catalysed by tryptophan synthase alpha chain: trpA; tryptophan synthase beta chain: trpB.
  L-Arogenate <=> L-Phenylalanine. L-Arogenate <=> L-Phenylalanine + H2O + CO2 (R00691, EC 4.2.1.51). Catalysed by prephenate dehydratase: pheA.
  4,4'-Diaponeurosporenic acid <=> Glucosyl-4,4'-diaponeurosporenoate (R07655, EC 2.4.1.-). Catalysed by 4,4'-diaponeurosporenoate glycosyltransferase: QWT68_03915.
  trans,trans-Farnesyl diphosphate <=> all-trans-Heptaprenyl diphosphate. trans,trans-Farnesyl diphosphate + 4 Isopentenyl diphosphate <=> all-trans-Heptaprenyl diphosphate + 4 Diphosphate (R09247, EC 2.5.1.30). Catalysed by heptaprenyl diphosphate synthase component 1: QWT68_06335.
  Acyl-carrier protein + Malonyl-CoA <=> Malonyl-[acyl-carrier protein]. Malonyl-CoA + Acyl-carrier protein <=> CoA + Malonyl-[acyl-carrier protein] (R01626, EC 2.3.1.39). Catalysed by [acyl-carrier-protein] S-malonyltransferase: fabD (QWT68_07230).
  Acetyl-CoA <=> Malonyl-CoA. ATP + Acetyl-CoA + HCO3- <=> ADP + Orthophosphate + Malonyl-CoA (R00742, EC 6.4.1.2). Catalysed by acetyl-CoA carboxylase, biotin carboxylase subunit: accC (QWT68_05490); acetyl-CoA carboxylase carboxyl transferase subunit beta: accD (QWT68_03055).
  Acetate <=> Acetyl-CoA. ATP + Acetate + CoA <=> AMP + Diphosphate + Acetyl-CoA (R00235, EC 6.2.1.1). Catalysed by acetyl-CoA synthetase: QWT68_02980.
  Acetaldehyde <=> Acetate. Acetaldehyde + NADP+ + H2O <=> Acetate + NADPH + H+ (R00711, EC 1.2.1.-). Catalysed by aldehyde dehydrogenase: QWT68_13080.
  Malonyl-CoA <=> Dodecanoyl-[acyl-carrier protein]. Malonyl-CoA + Acetyl-CoA <=> Dodecanoyl-[acyl-carrier protein] (R11671). Catalysed by [acyl-carrier-protein] S-malonyltransferase: fabD.
  Oxaloacetate <=> Phosphoenolpyruvate. ATP + Oxaloacetate <=> ADP + Phosphoenolpyruvate + CO2 (R00341, EC 4.1.1.49). Catalysed by phosphoenolpyruvate carboxykinase (ATP): pckA (QWT68_02280).
  Pyruvate <=> Phosphoenolpyruvate. ATP + Pyruvate <=> ADP + Phosphoenolpyruvate (R00200, EC 2.7.1.40). Catalysed by pyruvate kinase: pyk (QWT68_03070).
  Pyruvate <=> Acetyl-CoA. Pyruvate + CoA + NAD+ <=> Acetyl-CoA + CO2 + NADH + H+ (R00209, EC 1.2.1.104). Catalysed by pyruvate dehydrogenase E1 component subunit alpha: pdhA (QWT68_07740); pyruvate dehydrogenase E1 component subunit beta: QWT68_07735; dihydrolipoyl dehydrogenase: lpdA; pyruvate dehydrogenase E2 component (dihydrolipoyllysine-residue acetyltransferase): QWT68_07730.
  L-Tyrosine <=> 3-(4-Hydroxyphenyl)pyruvate. L-Tyrosine + 2-Oxoglutarate <=> 3-(4-Hydroxyphenyl)pyruvate + L-Glutamate (R00734, EC 2.6.1.9). Catalysed by histidinol-phosphate aminotransferase: hisC.
  Dimethylallyl diphosphate <=> tRNA containing 6-isopentenyladenosine. Dimethylallyl diphosphate + tRNA adenine <=> Diphosphate + tRNA containing 6-isopentenyladenosine (R01122, EC 2.5.1.75). Catalysed by tRNA dimethylallyltransferase: miaA (QWT68_06675).
  Menaquinone <=> Menaquinol. Menaquinone + H+ + NADH <=> Menaquinol + NAD+ (R02964, EC 1.6.5.2). Catalysed by NAD(P)H dehydrogenase (quinone): wrbA (QWT68_13050).
  Phylloquinol <=> Phylloquinone. Phylloquinone + NADH + H+ <=> Phylloquinol + NAD+ (R03816, EC 1.6.5.2). Catalysed by NAD(P)H dehydrogenase (quinone): wrbA.
  2-Oxoglutarate <=> Succinyl-CoA. 2-Oxoglutarate + CoA + NAD+ <=> Succinyl-CoA + CO2 + NADH + H+ (R08549, EC 1.2.1.105). Catalysed by dihydrolipoyl dehydrogenase: lpdA; 2-oxoglutarate dehydrogenase E2 component (dihydrolipoamide succinyltransferase): odhB (QWT68_04470).
  Uroporphyrinogen I <=> Coproporphyrinogen I. Uroporphyrinogen I <=> Coproporphyrinogen I + 4 CO2 (R04972, EC 4.1.1.37). Catalysed by uroporphyrinogen decarboxylase: hemE.
  Coproporphyrinogen III <=> Coproporphyrin III. Coproporphyrinogen III + 3 Oxygen <=> Coproporphyrin III + 3 Hydrogen peroxide (R04178, EC 1.3.3.15). Catalysed by protoporphyrinogen/coproporphyrinogen III oxidase: hemY.
  Heme <=> Heme O. Heme + H2O + trans,trans-Farnesyl diphosphate <=> Heme O + Diphosphate (R07411, EC 2.5.1.141). Catalysed by heme o synthase: cyoE (QWT68_02465), cyoE (QWT68_07655).
  L-Serine <=> Pyruvate. L-Serine <=> Pyruvate + Ammonia (R00220, EC 4.3.1.17, 4.3.1.19). Catalysed by L-serine dehydratase: sdaAA (QWT68_07250), sdaAB (QWT68_07255); threonine dehydratase: ilvA (QWT68_04325).
  L-Cystathionine <=> L-Homocysteine. L-Cystathionine + H2O <=> L-Homocysteine + Ammonia + Pyruvate (R01286, EC 4.4.1.13). Catalysed by cysteine-S-conjugate beta-lyase: QWT68_02045, QWT68_03910.
  L-Homocysteine <=> L-Methionine. 5-Methyltetrahydrofolate + L-Homocysteine <=> Tetrahydrofolate + L-Methionine (R00946, EC 2.1.1.13). Catalysed by 5-methyltetrahydrofolate--homocysteine methyltransferase: metH (QWT68_13105).
  2-(2'-Methylthio)ethylmalic acid <=> 3-(2'-Methylthio)ethylmalic acid (R08620, EC 4.2.1.170). Catalysed by 3-isopropylmalate/(R)-2-methylmalate dehydratase large subunit: leuC.
  D-Glycerate <=> 2-Phospho-D-glycerate. D-Glycerate + ATP <=> 2-Phospho-D-glycerate + ADP (R08572, EC 2.7.1.165). Catalysed by glycerate 2-kinase: QWT68_12535.
  2-Phospho-D-glycerate <=> Phosphoenolpyruvate. 2-Phospho-D-glycerate <=> Phosphoenolpyruvate + H2O (R00658, EC 4.2.1.11). Catalysed by enolase 1/2/3: eno (QWT68_01675).
  2-Phospho-D-glycerate <=> 3-Phospho-D-glycerate (R01518, EC 5.4.2.11, 5.4.2.12). Catalysed by 2,3-bisphosphoglycerate-dependent phosphoglycerate mutase: QWT68_13015; 2,3-bisphosphoglycerate-independent phosphoglycerate mutase: gpmI (QWT68_01670).
  L-Proline <=> (S)-1-Pyrroline-5-carboxylate. L-Proline + NAD+ <=> (S)-1-Pyrroline-5-carboxylate + NADH + H+ (R01248, EC 1.5.1.2). Catalysed by pyrroline-5-carboxylate reductase: proC (QWT68_05310).
  L-Proline <=> (S)-1-Pyrroline-5-carboxylate. L-Proline + NADP+ <=> (S)-1-Pyrroline-5-carboxylate + NADPH + H+ (R01251, EC 1.5.1.2). Catalysed by pyrroline-5-carboxylate reductase: proC.
  ATP + Glycerol <=> ADP + sn-Glycerol 3-phosphate (R00847, EC 2.7.1.30). Catalysed by glycerol kinase: glpK (QWT68_09030), glpK (QWT68_09900).
  CDP-diacylglycerol <=> Phosphatidylserine. CDP-diacylglycerol + L-Serine <=> CMP + Phosphatidylserine (R01800, EC 2.7.8.8). Catalysed by CDP-diacylglycerol---serine O-phosphatidyltransferase: pssA (QWT68_03255).
  Phosphatidylserine <=> Phosphatidylethanolamine. Phosphatidylserine <=> Phosphatidylethanolamine + CO2 (R02055, EC 4.1.1.65). Catalysed by phosphatidylserine decarboxylase: asd (QWT68_03250).
  ADP <=> ATP. ATP + NDP <=> ADP + Nucleoside triphosphate (R00331, EC 2.7.4.6). Catalysed by nucleoside-diphosphate kinase: ndk (QWT68_06320).
  S-Adenosylmethioninamine + Putrescine <=> Spermidine. S-Adenosylmethioninamine + Putrescine <=> 5'-Methylthioadenosine + Spermidine (R01920, EC 2.5.1.16). Catalysed by spermidine synthase: speE (QWT68_15130).
  sn-Glycerol 3-phosphate <=> 1-Acyl-sn-glycerol 3-phosphate. Acyl phosphate + sn-Glycerol 3-phosphate <=> 1-Acyl-sn-glycerol 3-phosphate + Orthophosphate (R12241, EC 2.3.1.275). Catalysed by acyl phosphate:glycerol-3-phosphate acyltransferase: plsY (QWT68_04945).
  D-Ribulose 5-phosphate <=> D-Xylulose 5-phosphate (R01529, EC 5.1.3.1). Catalysed by ribulose-phosphate 3-epimerase: rpe (QWT68_07285).
  D-Fructose 6-phosphate <=> D-Fructose 1,6-bisphosphate. ATP + D-Fructose 6-phosphate <=> ADP + D-Fructose 1,6-bisphosphate (R00756, EC 2.7.1.11). Catalysed by 6-phosphofructokinase 1: pfkA (QWT68_03065).
  D-Fructose 1,6-bisphosphate <=> Glycerone phosphate + D-Glyceraldehyde 3-phosphate (R01068, EC 4.1.2.13). Catalysed by fructose-bisphosphate aldolase, class I: QWT68_14385.
  D-Glyceraldehyde 3-phosphate <=> Glycerone phosphate (R01015, EC 5.3.1.1). Catalysed by triosephosphate isomerase (TIM): tpiA (QWT68_01665).
  D-Glyceraldehyde 3-phosphate <=> 3-Phospho-D-glyceroyl phosphate. D-Glyceraldehyde 3-phosphate + Orthophosphate + NAD+ <=> 3-Phospho-D-glyceroyl phosphate + NADH + H+ (R01061, EC 1.2.1.12, 1.2.1.59). Catalysed by glyceraldehyde 3-phosphate dehydrogenase (phosphorylating): gap (QWT68_01655); glyceraldehyde-3-phosphate dehydrogenase (NAD(P)+) (phosphorylating): QWT68_03130.
  D-Glyceraldehyde 3-phosphate <=> 3-Phospho-D-glyceroyl phosphate. D-Glyceraldehyde 3-phosphate + Orthophosphate + NADP+ <=> 3-Phospho-D-glyceroyl phosphate + NADPH + H+ (R01063, EC 1.2.1.59). Catalysed by glyceraldehyde-3-phosphate dehydrogenase (NAD(P)+) (phosphorylating): QWT68_03130.
  D-Glyceraldehyde 3-phosphate + D-Fructose 6-phosphate <=> D-Erythrose 4-phosphate + D-Xylulose 5-phosphate. D-Fructose 6-phosphate + D-Glyceraldehyde 3-phosphate <=> D-Erythrose 4-phosphate + D-Xylulose 5-phosphate (R01067, EC 2.2.1.1). Catalysed by transketolase: tkt (QWT68_06635).
  D-Glyceraldehyde 3-phosphate + Sedoheptulose 7-phosphate <=> D-Xylulose 5-phosphate + D-Ribose 5-phosphate. Sedoheptulose 7-phosphate + D-Glyceraldehyde 3-phosphate <=> D-Ribose 5-phosphate + D-Xylulose 5-phosphate (R01641, EC 2.2.1.1). Catalysed by transketolase: tkt.
  D-Ribose 5-phosphate <=> D-Ribulose 5-phosphate (R01056, EC 5.3.1.6). Catalysed by ribose 5-phosphate isomerase B: rpiB (QWT68_10515).
  D-Glyceraldehyde 3-phosphate + Sedoheptulose 7-phosphate <=> D-Erythrose 4-phosphate + D-Fructose 6-phosphate. Sedoheptulose 7-phosphate + D-Glyceraldehyde 3-phosphate <=> D-Erythrose 4-phosphate + D-Fructose 6-phosphate (R08575, EC 2.2.1.2). Catalysed by transaldolase: fsa (QWT68_10585).
  D-Fructose 6-phosphate <=> D-Fructose 1,6-bisphosphate. D-Fructose 1,6-bisphosphate + H2O <=> D-Fructose 6-phosphate + Orthophosphate (R00762, EC 3.1.3.11). Catalysed by fructose-1,6-bisphosphatase II: glpX (QWT68_10575).
  2-Oxoadipate <=> Glutaryl-CoA. 2-Oxoadipate + CoA + NAD+ <=> Glutaryl-CoA + CO2 + NADH + H+ (R01933, EC 1.2.1.-). Catalysed by dihydrolipoyl dehydrogenase: lpdA; 2-oxoglutarate dehydrogenase E2 component (dihydrolipoamide succinyltransferase): odhB.
  Indole <=> L-Tryptophan. L-Serine + Indole <=> L-Tryptophan + H2O (R00674, EC 4.2.1.20). Catalysed by tryptophan synthase alpha chain: trpA; tryptophan synthase beta chain: trpB.
  S-Adenosyl-L-methionine <=> S-Adenosylmethioninamine. S-Adenosyl-L-methionine + H+ <=> S-Adenosylmethioninamine + CO2 (R00178, EC 4.1.1.50). Catalysed by S-adenosylmethionine decarboxylase: speD (QWT68_15125).
  L-Arginine <=> Urea + L-Ornithine. L-Arginine + H2O <=> L-Ornithine + Urea (R00551, EC 3.5.3.1). Catalysed by arginase: rocF (QWT68_13540).
  Agmatine <=> Putrescine. Agmatine + H2O <=> Putrescine + Urea (R01157, EC 3.5.3.11). Catalysed by agmatinase: speB (QWT68_15135).
  Isocitrate <=> Oxalosuccinate. Isocitrate + NADP+ <=> Oxalosuccinate + NADPH + H+ (R01899, EC 1.1.1.42). Catalysed by isocitrate dehydrogenase: icd (QWT68_03090).
  Oxalosuccinate <=> 2-Oxoglutarate. Oxalosuccinate <=> 2-Oxoglutarate + CO2 (R00268, EC 1.1.1.42). Catalysed by isocitrate dehydrogenase: icd.
  (S)-Malate <=> Fumarate. (S)-Malate <=> Fumarate + H2O (R01082, EC 4.2.1.2). Catalysed by fumarate hydratase, class II: fumC (QWT68_13780).
  L-Homoserine <=> O-Succinyl-L-homoserine. Succinyl-CoA + L-Homoserine <=> CoA + O-Succinyl-L-homoserine (R01777, EC 2.3.1.46). Catalysed by homoserine O-succinyltransferase/O-acetyltransferase: metA (QWT68_02540).
  Succinate <=> Succinyl-CoA. ATP + Succinate + CoA <=> ADP + Orthophosphate + Succinyl-CoA (R00405, EC 6.2.1.5). Catalysed by succinyl-CoA synthetase alpha subunit: sucD (QWT68_07135); succinyl-CoA synthetase beta subunit: sucC (QWT68_07140).
  Succinate <=> Fumarate. Quinone + Succinate <=> Hydroquinone + Fumarate (R02164, EC 1.3.5.1). Catalysed by succinate dehydrogenase flavoprotein subunit: sdhA (QWT68_03390); succinate dehydrogenase iron-sulfur subunit: sdhB (QWT68_03395).
  L-Threonine <=> 2-Oxobutanoate. L-Threonine <=> 2-Oxobutanoate + Ammonia (R00996, EC 4.3.1.19). Catalysed by threonine dehydratase: ilvA.
  Fe-coproporphyrin III <=> Coproporphyrin III. Fe-coproporphyrin III + 2 H+ <=> Coproporphyrin III + Fe2+ (R11329, EC 4.99.1.9). Catalysed by protoporphyrin/coproporphyrin ferrochelatase: hemH.
  Aminofructose 6-phosphate <=> Iminoerythrose 4-phosphate. Aminofructose 6-phosphate + D-Ribose 5-phosphate <=> Iminoerythrose 4-phosphate + Sedoheptulose 7-phosphate (R06590, EC 2.2.1.1). Catalysed by transketolase: tkt.
  4,4'-Diaponeurosporene <=> 4,4'-Diaponeurosporenic acid. 4,4'-Diaponeurosporene + 3 Reduced acceptor + 3 Oxygen <=> 4,4'-Diaponeurosporenic acid + 3 Acceptor + 4 H2O (R07654). Catalysed by diapolycopene oxygenase: crtI (QWT68_03925).
  4,4'-Diapolycopene <=> 4,4'-Diapolycopenedial. 4,4'-Diapolycopene + 4 Reduced acceptor + 4 Oxygen <=> 4,4'-Diapolycopenedial + 4 Acceptor + 6 H2O (R09671, EC 1.14.99.44). Catalysed by diapolycopene oxygenase: crtI.
  IMP <=> Xanthosine 5'-phosphate. IMP + NAD+ + H2O <=> Xanthosine 5'-phosphate + NADH + H+ (R01130, EC 1.1.1.205). Catalysed by IMP dehydrogenase: guaB (QWT68_12040).
  Xanthosine 5'-phosphate <=> Xanthine. Xanthosine 5'-phosphate + Diphosphate <=> Xanthine + 5-Phospho-alpha-D-ribose 1-diphosphate (R02142, EC 2.4.2.8). Catalysed by hypoxanthine phosphoribosyltransferase: hpt (QWT68_11700).
  Xanthosine <=> Xanthine. Xanthosine + Orthophosphate <=> Xanthine + alpha-D-Ribose 1-phosphate (R02297, EC 2.4.2.1). Catalysed by purine-nucleoside phosphorylase: deoD (QWT68_04435).
  Ethanol <=> Acetaldehyde. Ethanol + NAD+ <=> Acetaldehyde + NADH + H+ (R00754, EC 1.1.1.1). Catalysed by S-(hydroxymethyl)glutathione dehydrogenase / alcohol dehydrogenase: QWT68_00605.
  Butanoyl-CoA <=> Crotonoyl-CoA. Butanoyl-CoA + FAD <=> FADH2 + Crotonoyl-CoA (R01175, EC 1.3.8.1). Catalysed by butyryl-CoA dehydrogenase: QWT68_10630.
  Apo-[acyl-carrier protein] <=> Acyl-carrier protein. CoA + Apo-[acyl-carrier protein] <=> Adenosine 3',5'-bisphosphate + Acyl-carrier protein (R01625, EC 2.7.8.7). Catalysed by holo-[acyl-carrier protein] synthase: acpS (QWT68_14160).
  (S)-2-Methylbutanoyl-CoA <=> 2-Methylbut-2-enoyl-CoA. (S)-2-Methylbutanoyl-CoA + Acceptor <=> 2-Methylbut-2-enoyl-CoA + Reduced acceptor (R03172, EC 1.3.8.1). Catalysed by butyryl-CoA dehydrogenase: QWT68_10630.
  1-(5'-Phosphoribosyl)-5-amino-4-(N-succinocarboxamide)-imidazole <=> 1-(5'-Phosphoribosyl)-5-amino-4-imidazolecarboxamide. 1-(5'-Phosphoribosyl)-5-amino-4-(N-succinocarboxamide)-imidazole <=> Fumarate + 1-(5'-Phosphoribosyl)-5-amino-4-imidazolecarboxamide (R04559, EC 4.3.2.2). Catalysed by adenylosuccinate lyase: purB (QWT68_15355).
  UDP-glucose <=> D-Glucose 1-phosphate. UTP + D-Glucose 1-phosphate <=> Diphosphate + UDP-glucose (R00289, EC 2.7.7.9). Catalysed by UTP--glucose-1-phosphate uridylyltransferase: galU (QWT68_08935).
  Enzyme N6-(dihydrolipoyl)lysine + NAD+ <=> Enzyme N6-(lipoyl)lysine + NADH + H+ (R07618, EC 1.8.1.4). Catalysed by dihydrolipoyl dehydrogenase: lpdA.

## Other genes on the map
  plsX (QWT68_07235): phosphate acyltransferase [K03621; EC 2.3.1.274]

## Modules complete in this genome
  Valine/isoleucine biosynthesis, pyruvate => valine / 2-oxobutanoate => isoleucine (M00019)
  Cysteine biosynthesis, serine => cysteine (M00021)
  Shikimate pathway, phosphoenolpyruvate + erythrose-4P => chorismate (M00022)
  Riboflavin biosynthesis, plants and bacteria, GTP => riboflavin/FMN/FAD (M00125)
  Pantothenate biosynthesis, valine/L-aspartate => pantothenate (M00119)
  Leucine biosynthesis, 2-oxoisovalerate => 2-oxoisocaproate (M00432)
